Methionine Metabolism in an organism or community that the file does not name
Subsystem of V_cholerae_N16961 (behzadk/ParaGEM), a genome-scale metabolic model of an organism or community that the file does not name. It holds 13 reactions and 13 genes.
The model file names no subsystems; reactions are grouped by the subsystem or pathway that their identifiers have in BiGG, VMH, KEGG or MetaCyc, so a group may be only a fragment of its pathway.

reaction | equation | compartment | EC | gene rule | PMID
S-adenosylhomocysteine nucleosidase | S-Adenosyl-L-homocysteine + H2O -> Adenine + S-Ribosyl-L-homocysteine | cytosol | 3.2.2.9 | AAF95522_1 | -
S-ribosylhomocysteine cleavage enzyme | S-Ribosyl-L-homocysteine -> 4,5-dihydroxy-2,3-pentanedione + L-Homocysteine | cytosol | 4.4.1.21 | AAF93725_1 | -
4,5-dihydroxy-2,3-pentanedione cyclization (spontaneous) | 4,5-dihydroxy-2,3-pentanedione -> H2O + 4-hydroxy-5-methyl-3(2H)-furanone | cytosol | - | none (spontaneous) | -
Methionine synthase | 5-Methyltetrahydrofolate + L-Homocysteine -> H+ + L-Methionine + 5,6,7,8-Tetrahydrofolate | cytosol | 2.1.1.13 | AAF93563_1 or AAF94854_1 | -
Methionine adenosyltransferase | ATP + H2O + L-Methionine -> S-Adenosyl-L-methionine + Phosphate + Diphosphate | cytosol | 2.5.1.6 | AAF93645_1 | -
Methionine oxidation (spontaneous) | Hydrogen peroxide + L-Methionine -> H2O + L-Methionine Sulfoxide | cytosol | - | none (spontaneous) | -
L-methionine-S-oxide reductase | L-Methionine Sulfoxide + Reduced thioredoxin -> H2O + L-Methionine + Oxidized thioredoxin | cytosol | 1.8.4.14 | AAF96516_1 or (AAF93480_1 and AAF95690_1) or (AAF95690_1 and AAF96650_1) | -
Methionine oxidation 2 (spontaneous) | Hydrogen peroxide + L-Methionine -> H2O + L-methionine-R-sulfoxide | cytosol | - | none (spontaneous) | -
L-methionine-R-sulfoxide reductase | L-methionine-R-sulfoxide + Reduced thioredoxin -> H2O + L-Methionine + Oxidized thioredoxin | cytosol | 1.8.4.14 | AAF96516_1 or (AAF93480_1 and AAF95146_1) or (AAF95146_1 and AAF96650_1) | -
METS | 5-Methyltetrahydrofolate + L-Homocysteine -> L-Methionine + 5,6,7,8-Tetrahydrofolate | cytosol | 2.1.1.13 | AAF93563_1 or AAF94854_1 | -
Homoserine O-succinyltransferase | L-Homoserine + Succinyl-CoA -> CoA + O-Succinyl-L-homoserine | cytosol | 2.3.1.46 | AAF94765_1 | -
O-succinylhomoserine lyase (L-cysteine) | L-Cysteine + O-Succinyl-L-homoserine -> L-Cystathionine + H+ + Succinate | cytosol | 2.5.1.48 | AAF95824_1 | -
Cystathionine b-lyase | L-Cystathionine + H2O -> L-Homocysteine + Ammonium + Pyruvate | cytosol | 4.4.1.8 | AAF94821_1 | -

Genes: AAF95522_1, AAF94821_1, AAF94765_1, AAF93645_1, AAF93563_1, AAF94854_1, AAF96516_1, AAF93480_1, AAF95690_1, AAF96650_1, AAF95146_1, AAF93725_1, AAF95824_1